One subsystem of GCF_001422865 (apachecolab/GEM-Generation-Pipeline), a genome-scale metabolic model of an organism or community that the file does not name: 8 reactions and 6 genes.
The model file names no subsystems; reactions are grouped by the subsystem or pathway that their identifiers have in BiGG, VMH, KEGG or MetaCyc, so a group may be only a fragment of its pathway.

- H2O + NAD+ + Propanal → 2 H+ + NADH + Propionate (n-C3:0) in the cytosol. Aldehyde dehydrogenase  propanal  NAD, encoded by WP_056574597.1.
- Aminoacetaldehyde C2H5NO + H2O + NAD+ → Glycine + 2 H+ + NADH in the cytosol. Aldehyde dehydrogenase  aminoacetaldehyde  NAD, encoded by WP_056574597.1.
- H2O + S Methylmalonate semialdehyde + NAD+ → 2 H+ + Methylmalonate + NADH in the cytosol. Aldehyde dehydrogenase  methylmalonate semialdehyde  NAD, encoded by WP_056574597.1.
- H2O + NAD+ + Pentanal → 2 H+ + NADH + Pentanoate in the cytosol. Aldehyde dehydrogenase  pentanal  NAD (EC 1.2.1.19, 1.2.1.24, 1.2.1.3), encoded by WP_056574597.1.
- H2O + Hexanal + NAD+ → 2 H+ + Hexanoate (n-C6:0) + NADH in the cytosol. Aldehyde dehydrogenase  hexanal  NAD (EC 1.2.1.3, 1.2.1.36, 1.2.1.48, 1.2.1.5), encoded by WP_056574597.1.
- L-Arabinose + H+ + NADPH ⇌ L Arabinitol + NADP+ in the cytosol. Arabinose reductase (EC 1.1.1.2, 1.1.1.21), encoded by WP_056574563.1.
- Cellobiose + H2O → 2 D-Glucose in the extracellular space. Beta glucosidase  cellobiose (EC 3.2.1.21, 3.2.1.74), encoded by WP_235497629.1.
- 2-Inosose + ATP → ADP + Dihydroxyacetone phosphate + 2 H+ + Malonate semialdehyde in the cytosol. Inositol catabolic reactions  lumped, encoded by WP_055965020.1 and WP_056575802.1 and WP_056575805.1.

Subsystem: Carbohydrates and related molecules